Alanine, aspartate and glutamate metabolism in Streptococcus pneumoniae SPNA45
Subsystem of Path2Models BMID000000142491, a genome-scale metabolic model of Streptococcus pneumoniae SPNA45. It holds 21 reactions and 15 genes.
The model assigns no subsystems; reactions are grouped by the KEGG pathway of their KEGG reaction, so a group may be only a fragment of its pathway. Arrows are two-way because the pipeline did not curate directions.

reaction | equation | compartment | EC | gene rule | PMID
MNXR55597_i: 5-phosphoribosylamine:diphosphate phospho-alpha-D-ribosyltransferase (glutamate-amidating) | H2O + L-glutamine zwitterion + 5-phosphoribosyl diphosphate ⇌ diphosphate(3-) + 5-phosphonato-D-ribosylaminium(1-) + L-glutamate | intracellular | 2.4.2.14 | SPNA45_01980 | -
MNXR33037_i: hydrogen-carbonate:L-glutamine amido-ligase (ADP-forming, carbamate-phosphorylating) | H2O + 2 ATP + L-glutamine zwitterion + bicarbonate ⇌ 2 H(+) + carbamoyl phosphate(2-) + 2 ADP + L-glutamate + phosphate | intracellular | 6.3.5.5 | SPNA45_00908 or SPNA45_00909 | -
MNXR856_i: carbamoyl-phosphate:L-aspartate carbamoyltransferase | H(+) + N-carbamoyl-L-aspartate(2-) + phosphate ⇌ carbamoyl phosphate(2-) + L-aspartate(1-) | intracellular | 2.1.3.2 | SPNA45_00907 | -
MNXR54990_i: IMP:L-aspartate ligase (GDP-forming) | H(+) + IMP(2-) + L-aspartate(1-) + GTP ⇌ 2 H(+) + GDP(2-) + N(6)-(1,2-dicarboxylatoethyl)-AMP(4-) + phosphate | intracellular | 6.3.4.4 | SPNA45_00017 | -
MNXR514_i: N6-(1,2-dicarboxyethyl)AMP AMP-lyase (fumarate-forming) | AMP + fumarate(2-) ⇌ N(6)-(1,2-dicarboxylatoethyl)-AMP(4-) | intracellular | 4.3.2.2 | SPNA45_01972 | -
MNXR844_i: L-aspartate:ammonia ligase (AMP-forming) | H(+) + diphosphate(3-) + AMP + L-asparagine zwitterion ⇌ NH4(+) + ATP + L-aspartate(1-) | intracellular | 6.3.1.1, 6.3.5.4 | SPNA45_00246 or SPNA45_00222 | -
MNXR842_i: L-Asparagine amidohydrolase | NH4(+) + L-aspartate(1-) ⇌ L-asparagine zwitterion + H2O | intracellular | 3.5.1.1, 3.5.1.38, 3.5.5.4 | SPNA45_00222 or SPNA45_00246 | -
MNXR33036_i: L-aspartate:L-glutamine amido-ligase (AMP-forming) | H2O + ATP + L-glutamine zwitterion + L-aspartate(1-) ⇌ H(+) + diphosphate(3-) + AMP + L-asparagine zwitterion + L-glutamate | intracellular | 6.3.5.4 | SPNA45_00222 or SPNA45_00246 | -
MNXR32635_i: L-Alanine:2-oxoglutarate aminotransferase | pyruvate + L-glutamate ⇌ 2-oxoglutarate + L-alanine zwitterion | intracellular | 2.6.1.2 | SPNA45_00226 or SPNA45_01251 | -
MNXR33333_i: L-Glutamate:NADP+ oxidoreductase (deaminating) | H2O + NADP(+) + L-glutamate ⇌ H(+) + NH4(+) + 2-oxoglutarate + NADPH | intracellular | 1.4.1.13, 1.4.1.2, 1.4.1.3, 1.4.1.4 | SPNA45_00881 | -
MNXR32818_i: L-glutamate:NAD+ oxidoreductase (deaminating) | H2O + NAD(+) + L-glutamate ⇌ H(+) + NADH(2-) + NH4(+) + 2-oxoglutarate | intracellular | 1.4.1.2, 1.4.1.3, 1.4.1.4 | SPNA45_00881 | -
MNXR31608_i: L-glutamate:NAD+ oxidoreductase (transaminating) | H(+) + NADH(2-) + 2-oxoglutarate + L-glutamine zwitterion ⇌ NAD(+) + 2 L-glutamate | intracellular | 1.4.1.14 | SPNA45_00881 | -
MNXR32767_i: L-Glutamate:ammonia ligase (ADP-forming) | H(+) + L-glutamine zwitterion + ADP + phosphate ⇌ NH4(+) + ATP + L-glutamate | intracellular | 6.3.1.2 | SPNA45_01576 | -
MNXR37162_i: L-glutamine:D-fructose-6-phosphate isomerase (deaminating) | L-glutamine zwitterion + beta-D-fructofuranose 6-phosphate(2-) ⇌ 2-ammonio-2-deoxy-D-glucopyranose 6-phosphate(1-) + L-glutamate | intracellular | 2.6.1.16 | SPNA45_01768 or SPNA45_00790 | -
MNXR32746_i: L-Glutamine amidohydrolase | H2O + L-glutamine zwitterion ⇌ NH4(+) + L-glutamate | intracellular | 1.4.1.13, 1.4.7.1, 3.5.1.2, 3.5.1.38, 4.3.3.6, 6.3.5.4, 6.3.5.5 | SPNA45_01576 | -
MNXR31609_i: L-Glutamate:NADP+ oxidoreductase (transaminating) | H(+) + 2-oxoglutarate + L-glutamine zwitterion + NADPH ⇌ NADP(+) + 2 L-glutamate | intracellular | 1.4.1.13 | SPNA45_00881 | -
MNXR32641_i: L-Aspartate:2-oxoglutarate aminotransferase | oxaloacetate + L-glutamate ⇌ 2-oxoglutarate + L-aspartate(1-) | intracellular | 2.6.1.1 | SPNA45_00226 | -
MNXR14595_i: L-alanine:oxaloacetate aminotransferase | pyruvate + L-aspartate(1-) ⇌ L-alanine zwitterion + oxaloacetate | intracellular | 2.6.1.12 | SPNA45_00226 or SPNA45_01251 | -
MNXR621_i: L-Alanine:NAD+ oxidoreductase (deaminating) | H2O + L-alanine zwitterion + NAD(+) ⇌ H(+) + NADH(2-) + NH4(+) + pyruvate | intracellular | 1.4.1.1 | SPNA45_01251 or SPNA45_00226 | -
MNXR6370_i: Carbon-dioxide:ammonia ligase (ADP-forming,carbamate-phosphorylating) | 3 H(+) + carbamoyl phosphate(2-) + 2 ADP + phosphate ⇌ CO(2) + NH4(+) + H2O + 2 ATP | intracellular | 6.3.4.16 | SPNA45_02004 | -
MNXR574_i: L-Alanine:glyoxylate aminotransferase | pyruvate + glycine ⇌ L-alanine zwitterion + glyoxylate | intracellular | 2.6.1.44 | SPNA45_00226 or SPNA45_01251 | -